Cholesterol metabolism in Staphylococcus aureus HI010
Subsystem of AGORA2 Staphylococcus aureus HI010, a genome-scale metabolic model of Staphylococcus aureus HI010, version 2.01. It holds 6 reactions and 5 genes.

1. Dimethylallyltranstransferase (DMATT), EC 2.5.1.1
   Dimethylallyl diphosphate + Isopentenyl diphosphate → Geranyl diphosphate + Diphosphate  (cytosol)
   Genes: unknown genes and SUU_RS14950 and unknown gene

2. Geranyltranstransferase (GRTT), EC 2.5.1.10
   Geranyl diphosphate + Isopentenyl diphosphate → Farnesyl diphosphate + Diphosphate  (cytosol)
   Genes: unknown gene and SUU_RS14950 and unknown genes

3. farnesyl-diphosphate:farnesyl-diphosphate farnesyltransferase (4,4-diapophytoene forming) (FRDPFT)
   2 Farnesyl diphosphate → Dehydrosqualene + 2 Diphosphate  (cytosol)
   Genes: SUU_RS06705

4. Farnesyltranstransferase (FRTT), EC 2.5.1.29
   Farnesyl diphosphate + Isopentenyl diphosphate → 2-trans,6-trans,10-trans-geranylgeranyl diphosphate(3-) + Diphosphate  (cytosol)
   Genes: SUU_RS14395 or SUU_RS14405

5. Farnesyltranstransferase (Trans, Trans, Cis-Geranylgeranyl Diphosphate-Generating) (FT), EC 2.5.1.-
   Farnesyl diphosphate + Isopentenyl diphosphate → Diphosphate + trans,trans,cis-Geranylgeranyl diphosphate  (cytosol)
   Genes: SUU_RS13330

6. (R)-Mevalonate:NADP+ Oxidoreductase (Coa Acylating) (r0488), EC 1.1.1.34
   CoA + (R)-mevalonate + 2 NADP+ ⇌ 2 H+ + Hydroxymethylglutaryl-CoA + 2 NADPH  (cytosol)